Mada85 (Talon-Jost/SynCom): melatonin degradation I
Organism: an organism or community that the file does not name
21 reactions and 1 gene.

reaction | equation | compartment | EC | gene rule | PMID
UDPglucuronate beta-D-glucuronosyltransferase(acceptor-unspecific) | UDPglucuronate + Estrone <=> UDP + Estrone glucuronide | cytosol | 2.4.1.17 | gnl_DSMZ_unitig_0_quiver_consensus_2198747_2199814 | -
UDPglucuronate beta-D-glucuronosyltransferase(acceptor-unspecific) | 2 H+ + 2 UDPglucuronate + Bilirubin => 2 UDP + Bilirubin-bisglucuronoside | cytosol | 2.4.1.17 | gnl_DSMZ_unitig_0_quiver_consensus_2198747_2199814 | -
UDPglucuronate beta-D-glucuronosyltransferase(acceptor-unspecific) | UDPglucuronate + Androsterone <=> UDP + Androsterone glucuronide | cytosol | 2.4.1.17 | gnl_DSMZ_unitig_0_quiver_consensus_2198747_2199814 | -
17beta-hydroxysteroid UDP-glucuronosyltransferase | UDPglucuronate + Testosterone <=> UDP + Testosterone glucuronide | cytosol | 2.4.1.17 | gnl_DSMZ_unitig_0_quiver_consensus_2198747_2199814 | -
rxn02078 | H+ + UDPglucuronate + Tretin M => UDP + Retinoyl glucuronide | cytosol | 2.4.1.17 | gnl_DSMZ_unitig_0_quiver_consensus_2198747_2199814 | -
UDPglucuronate beta-D-glucuronosyltransferase(acceptor-unspecific) | UDPglucuronate + Estradiol <=> UDP + Estradiol-17beta 3-glucuronide | cytosol | 2.4.1.17 | gnl_DSMZ_unitig_0_quiver_consensus_2198747_2199814 | -
UDPglucuronate beta-D-glucuronosyltransferase(acceptor-unspecific) | UDPglucuronate + Etiocholan-3alpha-ol-17-one <=> UDP + Etiocholan-3alpha-ol-17-one 3-glucuronide | cytosol | 2.4.1.17 | gnl_DSMZ_unitig_0_quiver_consensus_2198747_2199814 | -
UDPglucuronate beta-D-glucuronosyltransferase(acceptor-unspecific) | UDPglucuronate + 2-Methoxyestrone <=> UDP + 2-Methoxyestrone 3-glucuronide | cytosol | 2.4.1.17 | gnl_DSMZ_unitig_0_quiver_consensus_2198747_2199814 | -
UDPglucuronate beta-D-glucuronosyltransferase(acceptor-unspecific) | UDPglucuronate + 2-Methoxyestradiol-17beta <=> UDP + 2-Methoxy-estradiol-17beta 3-glucuronide | cytosol | 2.4.1.17 | gnl_DSMZ_unitig_0_quiver_consensus_2198747_2199814 | -
UDPglucuronate beta-D-glucuronosyltransferase(acceptor-unspecific) | UDPglucuronate + Estriol <=> UDP + 16-Glucuronide-estriol | cytosol | 2.4.1.17 | gnl_DSMZ_unitig_0_quiver_consensus_2198747_2199814 | -
UDP-glucuronate beta-D-glucuronosyltransferase | UDPglucuronate + Trichloroethanol <=> UDP + Urochloralic acid | cytosol | 2.4.1.17 | gnl_DSMZ_unitig_0_quiver_consensus_2198747_2199814 | -
3'-Phosphoadenylylsulfate:phenol sulfotransferase | 3-phosphoadenylylsulfate + Phenol => H+ + Adenosine 3-5-bisphosphate + Arylsulfate | cytosol | 2.8.2.1 | - | -
rxn11787 | UDPglucuronate + SN-38 <=> UDP + SN-38G | cytosol | 2.4.1.17 | gnl_DSMZ_unitig_0_quiver_consensus_2198747_2199814 | -
rxn11789 | UDPglucuronate + Codeine <=> UDP + Codeine-6-glucuronide | cytosol | 2.4.1.17 | gnl_DSMZ_unitig_0_quiver_consensus_2198747_2199814 | -
rxn11790 | UDPglucuronate + Morphine <=> UDP + Morphine-3-glucuronide | cytosol | 2.4.1.17 | gnl_DSMZ_unitig_0_quiver_consensus_2198747_2199814 | -
rxn11791 | UDPglucuronate + Morphine <=> UDP + Morphine-6-glucuronide | cytosol | 2.4.1.17 | gnl_DSMZ_unitig_0_quiver_consensus_2198747_2199814 | -
UDPglucuronate beta-D-glucuronosyltransferase (acceptor-unspecific) | UDPglucuronate + ROH <=> UDP + Glucuronide | cytosol | 2.4.1.17 | gnl_DSMZ_unitig_0_quiver_consensus_2198747_2199814 | -
UDP-glucuronate glucuronohydrolase | H2O + UDPglucuronate => UDP + Glucuronate | cytosol | 2.4.1.17 | gnl_DSMZ_unitig_0_quiver_consensus_2198747_2199814 | -
UDP-glucuronate glucuronohydrolase | H2O + UDPglucuronate => UDP + beta-D-Glucuronic acid | cytosol | 2.4.1.17 | gnl_DSMZ_unitig_0_quiver_consensus_2198747_2199814 | -
R09426 | UDPglucuronate + 4-(Methylnitrosamino)-1-(3-pyridyl)-1-butanol <=> UDP + 4-(Methylnitrosamino)-1-(3-pyridyl)-1-butanol glucuronide | cytosol | 2.4.1.17 | gnl_DSMZ_unitig_0_quiver_consensus_2198747_2199814 | -
R09427 | H+ + UDPglucuronate + 4-(Methylnitrosamino)-1-(3-pyridyl)-1-butanol <=> UDP + NNAL-N-glucuronide | cytosol | 2.4.1.17 | gnl_DSMZ_unitig_0_quiver_consensus_2198747_2199814 | -